One subsystem of Phenylobacterium-zucineum (paromita98/RECONSTRUCTION-OF-GENOME-SCALE-METABOLIC-MODEL), a genome-scale metabolic model of Phenylobacterium zucineum: 8 reactions and 3 genes.

1. L-Aspartate:2-oxoglutarate aminotransferase, EC 2.6.1.1
   2-Oxoglutarate + L-Aspartate <-> L-Glutamate + Oxaloacetate  (cytosol)
   Genes: NC_011144_1_2597668_2598834
   KEGG R00355; MetaNetX MNXR96079

2. L-Phenylalanine:2-oxoglutarate aminotransferase, EC 2.6.1.1, 2.6.1.57, 2.6.1.27
   2-Oxoglutarate + L-Phenylalanine <-> L-Glutamate + Phenylpyruvate  (cytosol)
   Genes: NC_011144_1_1853966_1852809 or NC_011144_1_2597668_2598834
   MetaNetX MNXR102631

3. L-Tyrosine:2-oxoglutarate aminotransferase, EC 2.6.1.1
   2-Oxoglutarate + L-Tyrosine <-> L-Glutamate + p-hydroxyphenylpyruvate  (cytosol)
   Genes: NC_011144_1_1853966_1852809 or NC_011144_1_2597668_2598834
   KEGG R00734; MetaNetX MNXR105000

4. L-Cysteine:2-oxoglutarate aminotransferase, EC 2.6.1.1
   2-Oxoglutarate + L-Cysteine <-> L-Glutamate + Mercaptopyruvate  (cytosol)
   Genes: NC_011144_1_2597668_2598834
   KEGG R00895, R00896; MetaNetX MNXR96990

5. L-Cysteate:2-oxoglutarate aminotransferase, EC 2.6.1.1
   2-Oxoglutarate + L-Cysteate <-> L-Glutamate + 3-Sulfopyruvate  (cytosol)
   Genes: NC_011144_1_2597668_2598834
   KEGG R02433; MetaNetX MNXR95161

6. 3-Sulfino-L-alanine:2-oxoglutarate aminotransferase, EC 2.6.1.1
   2-Oxoglutarate + 3-Sulfinoalanine <-> L-Glutamate + 3-Sulfinopyruvate  (cytosol)
   Genes: NC_011144_1_2597668_2598834
   KEGG R02619; MetaNetX MNXR107620

7. L-erythro-4-Hydroxyglutamate:2-oxoglutarate aminotransferase, EC 2.6.1.1
   2-Oxoglutarate + (2S,4R)-2-amino-4-hydroxypentanedioate <-> L-Glutamate + (2R)-2-hydroxy-4-oxopentanedioate  (cytosol)
   Genes: NC_011144_1_2597668_2598834

8. sulfopyruvate carboxy-lyase, EC 4.1.1.79
   H+ + 3-Sulfopyruvate -> CO2 + Sulfoacetaldehyde  (cytosol)
   Genes: NC_011144_1_3327385_3328374
   KEGG R05774; MetaNetX MNXR104480

Genes: NC_011144_1_2597668_2598834, NC_011144_1_1853966_1852809, NC_011144_1_3327385_3328374

Subsystem: coenzyme M biosynthesis II